AGORA2 Streptococcus mutans NCTC 11060: Thiamine metabolism
Organism: Streptococcus mutans NCTC 11060
6 reactions and 8 genes.

1. tRNA uracil 4-sulfurtransferase
   Adenylyl-[ThiS protein] + S-sulfanylcysteine-[IscS protein] + NADPH ⇌ AMP + HS-[IscS protein] + NADP+ + Thiocarboxy-[ThiS protein]  (cytosol)
   Genes: 1257042.3.734_21.peg

2. Thiamine-Triphosphatase, EC 3.6.1.28
   H2O + thiamine(1+) triphosphate(4-) → H+ + phosphate + Thiamine diphosphate  (cytosol)
   Genes: WP_002265591.1
   KEGG R00618; MetaNetX MNXR104825

3. thiazole phosphate synthesis
   ATP + L-cysteine + 1-deoxy-D-xylulose 5-phosphate + L-tyrosine → 4-Hydroxy-benzyl alcohol + 4-Methyl-5-(2-phosphoethyl)-thiazole + L-alanine + AMP + CO2 + H2O + H+ + Diphosphate  (cytosol)
   Genes: unknown gene and (D821_RS04980 or I6L88_RS04155) and unknown genes
   MetaNetX MNXR69971

4. Thiamin Pyrophosphokinase (Ec 2.7.6.2)
   ATP + Thiamin → AMP + H+ + Thiamine diphosphate  (cytosol)
   Genes: D821_RS08050
   KEGG R00619; MetaNetX MNXR104886

5. thiaminase, EC 3.5.99.2
   H2O + Thiamin → 4-Amino-5-hydroxymethyl-2-methylpyrimidine + 4-Methyl-5-(2-hydroxyethyl)-thiazole + H+  (cytosol)
   Genes: D821_RS06745
   MetaNetX MNXR5106

6. thiamine-phosphate kinase, EC 2.7.4.16
   ATP + Thiamin monophosphate → ADP + Thiamine diphosphate  (cytosol)
   Genes: WP_002263657.1 or D821_RS05470